One subsystem of P2_G9 (Mvgnu/glyclact), a genome-scale metabolic model of an organism or community that the file does not name: 5 reactions.
The model file names no subsystems; reactions are grouped by the subsystem or pathway that their identifiers have in BiGG, VMH, KEGG or MetaCyc, so a group may be only a fragment of its pathway.

reaction | equation | compartment | EC | gene rule | PMID
Acetamide transport, extracellular | Acetamide [extracellular space] -> Acetamide [cytosol] | several | - | - | -
Release of biotin across the basolatral membrane | Biotin [cytosol] <-> Biotin [extracellular space] | several | - | - | -
HAMt | Hydroxylamine [extracellular space] -> Hydroxylamine [cytosol] | several | - | - | -
IBTOLt | Isobutanol [cytosol] -> Isobutanol [extracellular space] | several | - | - | -
IBUTt | Isobutyric acid [cytosol] -> Isobutyric acid [extracellular space] | several | - | - | -

Subsystem: Transport of unknown mechanism